A KEGG organism pathway
Organism: Bacillus cereus E33L (Prokaryotes > Bacteria > Bacilli > Bacillus)
Genes are placed on KEGG's reference pathway by orthology. The organism may not use every step.

[Reaction sequence 1]
Step 1: Acetyl-CoA + Oxaloacetate <=> Citrate. Citrate + CoA <=> Acetyl-CoA + H2O + Oxaloacetate (R00351, EC 2.3.3.1, 2.3.3.5). Catalysed by citrate synthase: mmgD (BCE33L2111), citZ (BCE33L4335).
Step 2: Citrate <=> Isocitrate. Citrate <=> cis-Aconitate + H2O (R01325, EC 4.2.1.3). Catalysed by aconitate hydratase: citB (BCE33L3320). Then: Isocitrate <=> cis-Aconitate + H2O (R01900, EC 4.2.1.3). Catalysed by aconitate hydratase: citB. Alternatively: Citrate <=> Isocitrate (R01324, EC 4.2.1.3). Catalysed by aconitate hydratase: citB.
Step 3: Isocitrate => 2-Oxoglutarate. Isocitrate + NADP+ <=> Oxalosuccinate + NADPH + H+ (R01899, EC 1.1.1.42). Catalysed by isocitrate dehydrogenase: citC (BCE33L4334). Then: Oxalosuccinate <=> 2-Oxoglutarate + CO2 (R00268, EC 1.1.1.42). Catalysed by isocitrate dehydrogenase: citC. Alternatively: Isocitrate + NADP+ <=> 2-Oxoglutarate + CO2 + NADPH + H+ (R00267, EC 1.1.1.42). Catalysed by isocitrate dehydrogenase: citC.
Step 4: 2-Oxoglutarate + Enzyme N6-(lipoyl)lysine => [Dihydrolipoyllysine-residue succinyltransferase] S-succinyldihydrolipoyllysine. 2-Oxoglutarate + Thiamin diphosphate <=> 3-Carboxy-1-hydroxypropyl-ThPP + CO2 (R00621, EC 1.2.4.2). Catalysed by 2-oxoglutarate dehydrogenase E1 component: odhA (BCE33L1152). Then: 3-Carboxy-1-hydroxypropyl-ThPP + Enzyme N6-(lipoyl)lysine <=> [Dihydrolipoyllysine-residue succinyltransferase] S-succinyldihydrolipoyllysine + Thiamin diphosphate (R03316, EC 1.2.4.2). Catalysed by 2-oxoglutarate dehydrogenase E1 component: odhA. Alternatively: 2-Oxoglutarate + Enzyme N6-(lipoyl)lysine <=> [Dihydrolipoyllysine-residue succinyltransferase] S-succinyldihydrolipoyllysine + CO2 (R01700, EC 1.2.4.2). Catalysed by 2-oxoglutarate dehydrogenase E1 component: odhA.
Step 5: [Dihydrolipoyllysine-residue succinyltransferase] S-succinyldihydrolipoyllysine <=> Succinyl-CoA + Enzyme N6-(dihydrolipoyl)lysine. Succinyl-CoA + Enzyme N6-(dihydrolipoyl)lysine <=> CoA + [Dihydrolipoyllysine-residue succinyltransferase] S-succinyldihydrolipoyllysine (R02570, EC 2.3.1.61). Catalysed by 2-oxoglutarate dehydrogenase E2 component (dihydrolipoamide succinyltransferase): odhB (BCE33L1151).
Step 6: Enzyme N6-(dihydrolipoyl)lysine <=> Enzyme N6-(lipoyl)lysine. Enzyme N6-(dihydrolipoyl)lysine + NAD+ <=> Enzyme N6-(lipoyl)lysine + NADH + H+ (R07618, EC 1.8.1.4). Catalysed by dihydrolipoyl dehydrogenase: acoL (BCE33L2502), pdhD (BCE33L3728), bfmbC (BCE33L3915).
Alternative to steps 4-5: 2-Oxoglutarate <=> Succinyl-CoA. 2 Reduced ferredoxin + Succinyl-CoA + CO2 + 2 H+ <=> 2 Oxidized ferredoxin + 2-Oxoglutarate + CoA (R01197, EC 1.2.7.11, 1.2.7.3). Catalysed by 2-oxoglutarate/2-oxoacid ferredoxin oxidoreductase subunit alpha: porA (BCE33L3533); 2-oxoglutarate/2-oxoacid ferredoxin oxidoreductase subunit beta: porB (BCE33L3532).
Step 7: Succinyl-CoA <=> Succinate. ATP + Succinate + CoA <=> ADP + Orthophosphate + Succinyl-CoA (R00405, EC 6.2.1.5). Catalysed by succinyl-CoA synthetase alpha subunit: sucD (BCE33L3594); succinyl-CoA synthetase beta subunit: sucC (BCE33L3595). Alternatively: Succinyl-CoA + Acetate <=> Acetyl-CoA + Succinate (R10343, EC 2.8.3.18). Catalysed by succinyl-CoA:acetate CoA-transferase: BCE33L1678.
Step 8: Succinate <=> Fumarate. Quinone + Succinate <=> Hydroquinone + Fumarate (R02164, EC 1.3.5.1). Catalysed by succinate dehydrogenase flavoprotein subunit: BCE33L4264; succinate dehydrogenase iron-sulfur subunit: sdhB (BCE33L4263); succinate dehydrogenase cytochrome b subunit: sdhC (BCE33L4265).
Step 9: Fumarate <=> (S)-Malate. (S)-Malate <=> Fumarate + H2O (R01082, EC 4.2.1.2). Catalysed by fumarate hydratase, class I: fumA (BCE33L0397); fumarate hydratase, class II: fumC (BCE33L1587).
Step 10: (S)-Malate => Oxaloacetate. (S)-Malate + NAD+ <=> Oxaloacetate + NADH + H+ (R00342, EC 1.1.1.37). Catalysed by malate dehydrogenase: mdh (BCE33L4333). Alternatively: (S)-Malate + Quinone <=> Oxaloacetate + Hydroquinone (R00361, EC 1.1.5.4). Catalysed by malate dehydrogenase (quinone): mqo (BCE33L2692).

[Reaction sequence 2]
Step 1: Pyruvate + Thiamin diphosphate => 2-(alpha-Hydroxyethyl)thiamine diphosphate. Pyruvate + Thiamin diphosphate <=> 2-(alpha-Hydroxyethyl)thiamine diphosphate + CO2 (R00014, EC 1.2.4.1). Catalysed by pyruvate dehydrogenase E1 component subunit alpha: pdhA (BCE33L3731); pyruvate dehydrogenase E1 component subunit beta: pdhB (BCE33L3730).
Step 2: 2-(alpha-Hydroxyethyl)thiamine diphosphate + Enzyme N6-(lipoyl)lysine <=> [Dihydrolipoyllysine-residue acetyltransferase] S-acetyldihydrolipoyllysine + Thiamin diphosphate (R03270, EC 1.2.4.1). Catalysed by pyruvate dehydrogenase E1 component subunit alpha: pdhA; pyruvate dehydrogenase E1 component subunit beta: pdhB.
Step 3: [Dihydrolipoyllysine-residue acetyltransferase] S-acetyldihydrolipoyllysine <=> Acetyl-CoA + Enzyme N6-(dihydrolipoyl)lysine. Acetyl-CoA + Enzyme N6-(dihydrolipoyl)lysine <=> CoA + [Dihydrolipoyllysine-residue acetyltransferase] S-acetyldihydrolipoyllysine (R02569, EC 2.3.1.12). Catalysed by pyruvate dehydrogenase E2 component (dihydrolipoyllysine-residue acetyltransferase): acoC (BCE33L2503), pdhC (BCE33L3729).
Alternative to steps 1-3: Pyruvate => Acetyl-CoA. Pyruvate + CoA + NAD+ <=> Acetyl-CoA + CO2 + NADH + H+ (R00209, EC 1.2.1.104). Catalysed by pyruvate dehydrogenase E1 component subunit alpha: pdhA; pyruvate dehydrogenase E1 component subunit beta: pdhB; dihydrolipoyl dehydrogenase: acoL, pdhD, bfmbC; pyruvate dehydrogenase E2 component (dihydrolipoyllysine-residue acetyltransferase): acoC, pdhC. Alternatively: 2 Reduced ferredoxin + Acetyl-CoA + CO2 + 2 H+ <=> 2 Oxidized ferredoxin + Pyruvate + CoA (R01196, EC 1.2.7.11). Catalysed by 2-oxoglutarate/2-oxoacid ferredoxin oxidoreductase subunit alpha: porA; 2-oxoglutarate/2-oxoacid ferredoxin oxidoreductase subunit beta: porB.
Step 4: Enzyme N6-(dihydrolipoyl)lysine <=> Enzyme N6-(lipoyl)lysine. Reaction R07618 (acoL, pdhD, bfmbC), as in step 6 of reaction sequence 1.

[Further reactions]
Oxaloacetate => Phosphoenolpyruvate. ATP + Oxaloacetate <=> ADP + Phosphoenolpyruvate + CO2 (R00341, EC 4.1.1.49). Catalysed by phosphoenolpyruvate carboxykinase (ATP): pckA (BCE33L4518).
Pyruvate => Oxaloacetate. ATP + Pyruvate + HCO3- <=> ADP + Orthophosphate + Oxaloacetate (R00344, EC 6.4.1.1). Catalysed by pyruvate carboxylase: pyc (BCE33L3707).

[Compounds on the reference map, across all species]
Pyruvate; Acetyl-CoA; 2-Oxoglutarate; Oxaloacetate; Succinate; Thiamin diphosphate; Phosphoenolpyruvate; Succinyl-CoA; Fumarate; (S)-Malate; Citrate; Isocitrate; cis-Aconitate; 2-(alpha-Hydroxyethyl)thiamine diphosphate; Oxalosuccinate; 3-Carboxy-1-hydroxypropyl-ThPP; Enzyme N6-(lipoyl)lysine; Enzyme N6-(dihydrolipoyl)lysine; [Dihydrolipoyllysine-residue succinyltransferase] S-succinyldihydrolipoyllysine; [Dihydrolipoyllysine-residue acetyltransferase] S-acetyldihydrolipoyllysine

Name of this pathway: Citrate cycle (TCA cycle) - Bacillus cereus E33L
KEGG pathway bcz00020
Class: Metabolism > Carbohydrate metabolism

The citrate cycle (TCA cycle, Krebs cycle) is an important aerobic pathway for the final steps of the oxidation of carbohydrates and fatty acids. The cycle starts with acetyl-CoA, the activated form of acetate, derived from glycolysis and pyruvate oxidation for carbohydrates and from beta oxidation of fatty acids. The two-carbon acetyl group in acetyl-CoA is transferred to the four-carbon compound of oxaloacetate to form the six-carbon compound of citrate. In a series of reactions two carbons in citrate are oxidized to CO2 and the reaction pathway supplies NADH for use in the oxidative phosphorylation and other metabolic processes. The pathway also supplies important precursor metabolites including 2-oxoglutarate. At the end of the cycle the remaining four-carbon part is transformed back to oxaloacetate. According to the genome sequence data, many organisms seem to lack genes for the full cycle, but contain genes for specific segments.

[Modules complete in this genome]
Citrate cycle, first carbon oxidation, oxaloacetate => 2-oxoglutarate (M00010)
Citrate cycle, second carbon oxidation, 2-oxoglutarate => oxaloacetate (M00011)
Gluconeogenesis, oxaloacetate => fructose-6P (M00003)
Citrate cycle (TCA cycle, Krebs cycle) (M00009)
Pyruvate oxidation, pyruvate => acetyl-CoA (M00307)
Methylcitrate cycle (M00982)

[Related pathways]
Glycolysis / Gluconeogenesis; Ascorbate and aldarate metabolism; Fatty acid biosynthesis; Fatty acid degradation; Oxidative phosphorylation; Arginine biosynthesis; Alanine, aspartate and glutamate metabolism; Valine, leucine and isoleucine degradation; Tyrosine metabolism; D-Amino acid metabolism; Glyoxylate and dicarboxylate metabolism
